AGORA2 Streptococcus mutans AC4446: Tryptophan metabolism
Organism: Streptococcus mutans AC4446
14 reactions and 12 genes.

reaction | equation | compartment | EC | gene rule | PMID
5HLTDL: 5-Hydroxy-L-Tryptophan Decarboxy-Lyase | 5-hydroxy-L-tryptophan + proton -> Carbon dioxide + Serotonin | cytosol | 4.1.1.28 | WP_002277882.1 or D819_RS06675 | -
5HXKYNDCL: 5-Hydroxykynurenamine Decarboxy-Lyase | 5-hydroxykynurenine + proton -> 5-Hydroxykynurenamine + Carbon dioxide | cytosol | 4.1.1.28 | D819_RS06675 or WP_002277882.1 | -
ACACT1r: Acetyl Coenzyme A C-Acetyltransferase | 2 Acetyl-CoA <-> Acetoacetyl-CoA + Coenzyme A | cytosol | 2.3.1.9 | - | -
ANS: anthranilate synthase | chorismate + L-glutamine -> anthranilate + L-glutamate + proton + Pyruvate | cytosol | 4.1.3.27 | D819_RS07390 and D819_RS07385 | -
ANPRT: anthranilate phosphoribosyltransferase | anthranilate + 5-Phospho-alpha-D-ribose 1-diphosphate -> Diphosphate + N-(5-Phospho-D-ribosyl)anthranilate | cytosol | 2.4.2.18 | D819_RS07380 or WP_002266320.1 | -
PRAI: phosphoribosylanthranilate isomerase | N-(5-Phospho-D-ribosyl)anthranilate <-> 1-(2-Carboxyphenylamino)-1-deoxy-D-ribulose 5-phosphate | cytosol | 5.3.1.24 | D819_RS07370 | -
IGPS: indole-3-glycerol-phosphate synthase | 1-(2-Carboxyphenylamino)-1-deoxy-D-ribulose 5-phosphate + proton -> C-(3-Indolyl)-glycerol 3-phosphate + Carbon dioxide + Water | cytosol | 4.1.1.48 | D819_RS07375 | -
TRPS1: tryptophan synthase (indoleglycerol phosphate) | C-(3-Indolyl)-glycerol 3-phosphate + L-serine -> Glyceraldehyde 3-phosphate + Water + L-tryptophan | cytosol | 4.2.1.20 | D819_RS07360 and D819_RS07365 | -
TRPS3r: (1S,2R)-1-C-(indol-3-yl)glycerol 3-phosphate | C-(3-Indolyl)-glycerol 3-phosphate <-> Glyceraldehyde 3-phosphate + Indole | cytosol | 4.2.1.20 | D819_RS07360 and D819_RS07365 | -
TRPS2: tryptophan synthase (indole) | Indole + L-serine -> Water + L-tryptophan | cytosol | 4.2.1.122, 4.2.1.20 | D819_RS07365 and D819_RS07360 | -
LTDCL: L-Tryptophan Decarboxy-Lyase | proton + L-tryptophan -> Carbon dioxide + Tryptamine | cytosol | 4.1.1.28 | WP_002277882.1 or D819_RS06675 | -
ANS2: anthranilate synthase 2 | chorismate + Ammonium -> anthranilate + Water + proton + Pyruvate | cytosol | 4.1.3.27 | D819_RS07390 and D819_RS07385 | -
FEDHPNTOR: 5-(2-Formylethyl)-4,6-dihydroxypicolinate: NADP+ Oxidoreductase | 5-(beta-Formylethyl)-4,6-dihydroxypicolinate + Water + Nicotinamide adenine dinucleotide phosphate <-> 5-(beta-Carboxyethyl)-4,6-dihydroxypicolinate + 2 proton + Nicotinamide adenine dinucleotide phosphate - reduced | cytosol | - | D819_RS05360 or WP_002277970.1 | -
FEDHPOR: 5-(2-Formylethyl)-4,6-dihydroxypicolinate: NAD+ Oxidoreductase | 5-(beta-Formylethyl)-4,6-dihydroxypicolinate + Water + Nicotinamide adenine dinucleotide <-> 5-(beta-Carboxyethyl)-4,6-dihydroxypicolinate + 2 proton + Nicotinamide adenine dinucleotide - reduced | cytosol | - | D819_RS05360 or WP_002277970.1 | -